Transport in Lactiplantibacillus plantarum
Subsystem of Lactobacillus plantarum strain E2C5 (Tjmoutinho/Lactobacillus), a genome-scale metabolic model of Lactiplantibacillus plantarum. It holds 105 reactions and 114 genes.
The model file names no subsystems; reactions are grouped by the subsystem or pathway that their identifiers have in BiGG, VMH, KEGG or MetaCyc, so a group may be only a fragment of its pathway.

1. hydrogenase (ubiquinone-8: 2 protons), EC 1.18.99.1
   2 H+ [cytosol] + H2 [cytosol] + Ubiquinone-8 [cytosol] → 2 H+ [extracellular] + Ubiquinol-8 [cytosol]
   Genes: 1590_._194_._peg_._1515

2. L-methionine R-oxide transport via ABC system
   H2O [cytosol] + ATP [cytosol] + L-methionine R-oxide [extracellular] → ADP [cytosol] + Phosphate [cytosol] + H+ [cytosol] + L-methionine R-oxide [cytosol]
   Genes: (1590_._194_._peg_._3044 or 1590_._194_._peg_._3245) and (1590_._194_._peg_._3045 or 1590_._194_._peg_._3246)

3. Lead (Pb+2) ABC transporter
   H2O [cytosol] + ATP [cytosol] + Pb [cytosol] → ADP [cytosol] + Phosphate [cytosol] + H+ [cytosol] + Pb [extracellular]
   Genes: 1590_._194_._peg_._2012 or 1590_._194_._peg_._3507 or 1590_._194_._peg_._3535

4. glycine transport in/out via proton symport, EC 2.A.3.1.-
   Glycine [extracellular] + H+ [extracellular] ⇌ Glycine [cytosol] + H+ [cytosol]
   Genes: 1590_._194_._peg_._2987 or 1590_._194_._peg_._3145 or 1590_._194_._peg_._3527

5. oligopeptide-transporting ATPase, EC 3.6.3.23, 3.A.1.5.-
   H2O [cytosol] + ATP [cytosol] + L-alanylglycine [extracellular] → ADP [cytosol] + Phosphate [cytosol] + H+ [cytosol] + L-alanylglycine [cytosol]
   Genes: 1590_._194_._peg_._1374 or 1590_._194_._peg_._1376 or 1590_._194_._peg_._1375 or (1590_._194_._peg_._1378 or 1590_._194_._peg_._140 or 1590_._194_._peg_._203 or 1590_._194_._peg_._296 or 1590_._194_._peg_._297 or 1590_._194_._peg_._630)

6. Dipeptide transport via ABC system (ala-thr), EC 3.A.1.5.-
   H2O [cytosol] + ATP [cytosol] + ala-L-Thr-L [extracellular] → ADP [cytosol] + Phosphate [cytosol] + H+ [cytosol] + ala-L-Thr-L [cytosol]
   Genes: 1590_._194_._peg_._1374 or 1590_._194_._peg_._1376 or 1590_._194_._peg_._1375 or (1590_._194_._peg_._1378 or 1590_._194_._peg_._140 or 1590_._194_._peg_._203 or 1590_._194_._peg_._296 or 1590_._194_._peg_._297 or 1590_._194_._peg_._630)

7. Dipeptide transport via ABC system (ala-glu), EC 3.A.1.5.-
   H2O [cytosol] + ATP [cytosol] + ala-L-glu-L [extracellular] → ADP [cytosol] + Phosphate [cytosol] + H+ [cytosol] + ala-L-glu-L [cytosol]
   Genes: 1590_._194_._peg_._1374 or 1590_._194_._peg_._1376 or 1590_._194_._peg_._1375 or (1590_._194_._peg_._1378 or 1590_._194_._peg_._140 or 1590_._194_._peg_._203 or 1590_._194_._peg_._296 or 1590_._194_._peg_._297 or 1590_._194_._peg_._630)

8. salicin transport via PEP:Pyr PTS
   Phosphoenolpyruvate [cytosol] + Salicin [extracellular] ⇌ Pyruvate [cytosol] + Salicin-6P [cytosol]
   Genes: (1590_._194_._peg_._1712 or 1590_._194_._peg_._1731 or 1590_._194_._peg_._2495 or 1590_._194_._peg_._3392 or 1590_._194_._peg_._3396) and (1590_._194_._peg_._1712 or 1590_._194_._peg_._1731 or 1590_._194_._peg_._3392 or 1590_._194_._peg_._3396) and (1590_._194_._peg_._1712 or 1590_._194_._peg_._1731 or 1590_._194_._peg_._3392 or 1590_._194_._peg_._3396) and 1590_._194_._peg_._1852

9. D-glucosamine transport via PEP:Pyr PTS
   Phosphoenolpyruvate [cytosol] + GLUM [extracellular] ⇌ Pyruvate [cytosol] + D-Glucosamine phosphate [cytosol]
   Genes: 1590_._194_._peg_._1852

10. D-fructose transport via PEP:Pyr PTS
   Phosphoenolpyruvate [cytosol] + D-Fructose [extracellular] ⇌ Pyruvate [cytosol] + D-fructose-1-phosphate [cytosol]
   Genes: 1590_._194_._peg_._1852 and 1590_._194_._peg_._3600 and 1590_._194_._peg_._3600 and 1590_._194_._peg_._3600

11. mannitol transport via PEP:Pyr PTS
   Phosphoenolpyruvate [cytosol] + D-Mannitol [extracellular] ⇌ Pyruvate [cytosol] + D-mannitol-1-phosphate [cytosol]
   Genes: 1590_._194_._peg_._1852 and 1590_._194_._peg_._331 and 1590_._194_._peg_._331 and 1590_._194_._peg_._333

12. maltose transport via PEP:Pyr PTS
   Phosphoenolpyruvate [cytosol] + Maltose [extracellular] ⇌ Pyruvate [cytosol] + maltose-6-phosphate [cytosol]
   Genes: 1590_._194_._peg_._1852

13. sucrose transport via PEP:Pyr PTS
   Phosphoenolpyruvate [cytosol] + Sucrose [extracellular] ⇌ Pyruvate [cytosol] + 6-Phosphosucrose [cytosol]
   Genes: (1590_._194_._peg_._1037 or 1590_._194_._peg_._1038 or 1590_._194_._peg_._284) and (1590_._194_._peg_._1037 or 1590_._194_._peg_._1038 or 1590_._194_._peg_._284) and 1590_._194_._peg_._1852

14. Galactitol transport via PEP:Pyr PTS
   Phosphoenolpyruvate [cytosol] + Dulcose [extracellular] ⇌ Pyruvate [cytosol] + Galactitol 1-phosphate [cytosol]
   Genes: (1590_._194_._peg_._11 or 1590_._194_._peg_._49) and 1590_._194_._peg_._12 and 1590_._194_._peg_._1852

15. N-Acetyl-D-glucosamine transport via PEP:Pyr PTS
   Phosphoenolpyruvate [cytosol] + N-Acetyl-D-glucosamine [extracellular] ⇌ Pyruvate [cytosol] + N-Acetyl-D-glucosamine 6-phosphate [cytosol]
   Genes: (1590_._194_._peg_._2085 or 1590_._194_._peg_._2812) and (1590_._194_._peg_._2085 or 1590_._194_._peg_._2812) and 1590_._194_._peg_._1852

16. arbutin transport via PEP:Pyr PTS
   Phosphoenolpyruvate [cytosol] + Ursin [extracellular] ⇌ Pyruvate [cytosol] + Arbutin-6P [cytosol]
   Genes: (1590_._194_._peg_._1712 or 1590_._194_._peg_._1731 or 1590_._194_._peg_._2495 or 1590_._194_._peg_._3392 or 1590_._194_._peg_._3396) and (1590_._194_._peg_._1712 or 1590_._194_._peg_._1731 or 1590_._194_._peg_._3392 or 1590_._194_._peg_._3396) and (1590_._194_._peg_._1712 or 1590_._194_._peg_._1731 or 1590_._194_._peg_._3392 or 1590_._194_._peg_._3396) and 1590_._194_._peg_._1852

17. D-sorbitol transport via PEP:Pyr PTS
   Phosphoenolpyruvate [cytosol] + Sorbitol [extracellular] ⇌ Pyruvate [cytosol] + Sorbitol 6-phosphate [cytosol]
   Genes: (1590_._194_._peg_._68 or 1590_._194_._peg_._95) and 1590_._194_._peg_._1852 and 1590_._194_._peg_._93

18. D-mannose transport via PEP:Pyr PTS
   Phosphoenolpyruvate [cytosol] + D-Mannose [extracellular] ⇌ Pyruvate [cytosol] + D-mannose-6-phosphate [cytosol]
   Genes: 1590_._194_._peg_._835 or ((1590_._194_._peg_._833 or 1590_._194_._peg_._838 or 1590_._194_._peg_._839) and (1590_._194_._peg_._833 or 1590_._194_._peg_._838 or 1590_._194_._peg_._839) and 1590_._194_._peg_._1852 and 1590_._194_._peg_._834)

19. D-glucose transport via PEP:Pyr PTS
   D-Glucose [extracellular] + Phosphoenolpyruvate [cytosol] ⇌ Pyruvate [cytosol] + D-glucose-6-phosphate [cytosol]
   Genes: 1590_._194_._peg_._1852

20. trehalose transport via PEP:Pyr PTS
   Phosphoenolpyruvate [cytosol] + TRHL [extracellular] ⇌ Pyruvate [cytosol] + Trehalose 6-phosphate [cytosol]
   Genes: (1590_._194_._peg_._1050 or 1590_._194_._peg_._360 or 1590_._194_._peg_._361) and (1590_._194_._peg_._1050 or 1590_._194_._peg_._360 or 1590_._194_._peg_._361) and 1590_._194_._peg_._1852

21. cellobiose transport via PEP:Pyr PTS
   Phosphoenolpyruvate [cytosol] + CELB [extracellular] ⇌ Pyruvate [cytosol] + cellobiose 6-phoshate [cytosol]
   Genes: ((1590_._194_._peg_._1491 or 1590_._194_._peg_._1943 or 1590_._194_._peg_._2049 or 1590_._194_._peg_._2494 or 1590_._194_._peg_._3401 or 1590_._194_._peg_._344 or 1590_._194_._peg_._378 or 1590_._194_._peg_._513 or 1590_._194_._peg_._516) and (1590_._194_._peg_._2496 or 1590_._194_._peg_._2630)) or (1590_._194_._peg_._2050 or 1590_._194_._peg_._2495 or 1590_._194_._peg_._2629)

22. Cadmium-translocating P-type ATPase, EC 3.6.3.3, 3.6.3.46, 3.A.3.-.-
   H2O [cytosol] + ATP [cytosol] + Cd2+ [cytosol] → ADP [cytosol] + Phosphate [cytosol] + H+ [cytosol] + Cd2+ [extracellular]
   Genes: 1590_._194_._peg_._2012 or 1590_._194_._peg_._3507 or 1590_._194_._peg_._3535

23. ATP phosphohydrolase (glycerol-3-phosphate-importing), EC 3.6.3.20, 7.6.2.j
   H2O [cytosol] + ATP [cytosol] + Glycerol-3-phosphate [extracellular] → ADP [cytosol] + Phosphate [cytosol] + H+ [cytosol] + Glycerol-3-phosphate [cytosol]
   Genes: 1590_._194_._peg_._1104 or 1590_._194_._peg_._1103

24. H2Ot5
   H2O [cytosol] → H2O [extracellular]

25. Na+/glutamate symport
   L-Glutamate [extracellular] + Na+ [extracellular] ⇌ L-Glutamate [cytosol] + Na+ [cytosol]
   Genes: 1590_._194_._peg_._2204

26. oligopeptide-transporting ATPase, EC 3.6.3.23, 3.A.1.5.-
   H2O [cytosol] + ATP [cytosol] + Cys-Gly [extracellular] → ADP [cytosol] + Phosphate [cytosol] + H+ [cytosol] + Cys-Gly [cytosol]
   Genes: 1590_._194_._peg_._1374 or 1590_._194_._peg_._1376 or 1590_._194_._peg_._1375 or (1590_._194_._peg_._1378 or 1590_._194_._peg_._140 or 1590_._194_._peg_._203 or 1590_._194_._peg_._296 or 1590_._194_._peg_._297 or 1590_._194_._peg_._630)

27. D-gluconate transport via proton symport, reversible
   H+ [extracellular] + GLCN [extracellular] ⇌ H+ [cytosol] + GLCN [cytosol]
   Genes: 1590_._194_._peg_._1389 or 1590_._194_._peg_._1390 or 1590_._194_._peg_._1649

28. Ammonia transport via diffusion
   NH3 [extracellular] ⇌ NH3 [cytosol]
   Genes: 1590_._194_._peg_._439

29. iron (II) transport via ABC system
   H2O [cytosol] + ATP [cytosol] + Fe2+ [extracellular] → ADP [cytosol] + Phosphate [cytosol] + H+ [cytosol] + Fe2+ [cytosol]
   Genes: 1590_._194_._peg_._2428

30. oligopeptide-transporting ATPase, EC 3.6.3.23, 3.A.1.5.-
   H2O [cytosol] + ATP [cytosol] + Gly-Met [extracellular] → ADP [cytosol] + Phosphate [cytosol] + H+ [cytosol] + Gly-Met [cytosol]
   Genes: 1590_._194_._peg_._1374 or 1590_._194_._peg_._1376 or 1590_._194_._peg_._1375 or (1590_._194_._peg_._1378 or 1590_._194_._peg_._140 or 1590_._194_._peg_._203 or 1590_._194_._peg_._296 or 1590_._194_._peg_._297 or 1590_._194_._peg_._630)

31. phosphate-transporting ATPase, EC 3.6.3.27, 3.A.1.7.-, 7.3.2.1
   H2O [cytosol] + ATP [cytosol] + Phosphate [extracellular] ⇌ ADP [cytosol] + 2 Phosphate [cytosol] + H+ [cytosol]
   Genes: (1590_._194_._peg_._660 or 1590_._194_._peg_._661) and (1590_._194_._peg_._664 or 1590_._194_._peg_._674) and 1590_._194_._peg_._662 and 1590_._194_._peg_._663

32. nonpolar-amino-acid-transporting ATPase, EC 3.6.3.22
   H2O [cytosol] + ATP [cytosol] + L-Methionine [extracellular] → ADP [cytosol] + Phosphate [cytosol] + L-Methionine [cytosol] + H+ [cytosol]
   Genes: (1590_._194_._peg_._3044 or 1590_._194_._peg_._3245) and (1590_._194_._peg_._3045 or 1590_._194_._peg_._3246)

33. cytochrome oxidase bo3 (ubiquinol-8: 2.5 protons)
   0.5 O2 [cytosol] + 2.5 H+ [cytosol] + Ubiquinol-8 [cytosol] → H2O [cytosol] + 2.5 H+ [extracellular] + Ubiquinone-8 [cytosol]
   Genes: 1590_._194_._peg_._1514 and 1590_._194_._peg_._1515

34. Choline ABC transport
   H2O [cytosol] + ATP [cytosol] + Choline sulfate [extracellular] → ADP [cytosol] + Phosphate [cytosol] + H+ [cytosol] + Choline sulfate [cytosol]
   Genes: 1590_._194_._peg_._2323

35. zinc transport via ABC system, EC 3.A.1.15.-, 7.2.2.s
   H2O [cytosol] + ATP [cytosol] + Zn2+ [extracellular] → ADP [cytosol] + Phosphate [cytosol] + Zn2+ [cytosol] + H+ [cytosol]
   Genes: 1590_._194_._peg_._538

36. choline transport via ABC system
   H2O [cytosol] + ATP [cytosol] + Choline [extracellular] → ADP [cytosol] + Phosphate [cytosol] + H+ [cytosol] + Choline [cytosol]
   Genes: 1590_._194_._peg_._2323

37. oligopeptide-transporting ATPase, EC 3.6.3.23, 3.A.1.5.-
   H2O [cytosol] + ATP [cytosol] + ala-L-asp-L [extracellular] → ADP [cytosol] + Phosphate [cytosol] + H+ [cytosol] + ala-L-asp-L [cytosol]
   Genes: 1590_._194_._peg_._1374 or 1590_._194_._peg_._1376 or 1590_._194_._peg_._1375 or (1590_._194_._peg_._1378 or 1590_._194_._peg_._140 or 1590_._194_._peg_._203 or 1590_._194_._peg_._296 or 1590_._194_._peg_._297 or 1590_._194_._peg_._630)

38. Gly-Phe ABC transporters, EC 3.A.1.5.-
   H2O [cytosol] + ATP [cytosol] + Gly-Phe [extracellular] → ADP [cytosol] + Phosphate [cytosol] + H+ [cytosol] + Gly-Phe [cytosol]
   Genes: 1590_._194_._peg_._1374 or 1590_._194_._peg_._1376 or 1590_._194_._peg_._1375 or (1590_._194_._peg_._1378 or 1590_._194_._peg_._140 or 1590_._194_._peg_._203 or 1590_._194_._peg_._296 or 1590_._194_._peg_._297 or 1590_._194_._peg_._630)

39. D-serine transport via proton symport, EC 2.A.3.1.-
   H+ [extracellular] + D-Serine [extracellular] ⇌ H+ [cytosol] + D-Serine [cytosol]
   Genes: 1590_._194_._peg_._2987 or 1590_._194_._peg_._3145 or 1590_._194_._peg_._3527

40. SERt2, EC 2.A.42.-.-
   L-Serine [extracellular] + H+ [extracellular] ⇌ L-Serine [cytosol] + H+ [cytosol]
   Genes: (1590_._194_._peg_._2987 or 1590_._194_._peg_._3145 or 1590_._194_._peg_._3527) or 1590_._194_._peg_._554

41. D-xylose transport in via proton symport
   H+ [extracellular] + Xylose [extracellular] ⇌ H+ [cytosol] + Xylose [cytosol]
   Genes: 1590_._194_._peg_._1642 or 1590_._194_._peg_._423

42. ferrichrome transport via ABC system
   H2O [cytosol] + ATP [cytosol] + Ferrichrome [extracellular] → ADP [cytosol] + Phosphate [cytosol] + H+ [cytosol] + Ferrichrome [cytosol]
   Genes: 1590_._194_._peg_._1968

43. D-methionine transport via ABC system, EC 7.4.2.j
   H2O [cytosol] + ATP [cytosol] + D-Methionine [extracellular] → ADP [cytosol] + Phosphate [cytosol] + H+ [cytosol] + D-Methionine [cytosol]
   Genes: (1590_._194_._peg_._3044 or 1590_._194_._peg_._3245) and (1590_._194_._peg_._3045 or 1590_._194_._peg_._3246)

44. Butyro-betaine ABC transport
   H2O [cytosol] + ATP [cytosol] + Butyro-betaine [extracellular] → ADP [cytosol] + Phosphate [cytosol] + H+ [cytosol] + Butyro-betaine [cytosol]
   Genes: 1590_._194_._peg_._454 and 1590_._194_._peg_._454 and 1590_._194_._peg_._455

45. Gly-Cys ABC transporters, EC 3.A.1.5.-
   H2O [cytosol] + ATP [cytosol] + Gly-Cys [extracellular] → ADP [cytosol] + Phosphate [cytosol] + H+ [cytosol] + Gly-Cys [cytosol]
   Genes: 1590_._194_._peg_._1374 or 1590_._194_._peg_._1376 or 1590_._194_._peg_._1375 or (1590_._194_._peg_._1378 or 1590_._194_._peg_._140 or 1590_._194_._peg_._203 or 1590_._194_._peg_._296 or 1590_._194_._peg_._297 or 1590_._194_._peg_._630)

46. Xanthine ion-coupled transport, EC 2.A.40.-.-
   H+ [extracellular] + XAN [extracellular] ⇌ H+ [cytosol] + XAN [cytosol]
   Genes: 1590_._194_._peg_._2694

47. oligopeptide-transporting ATPase, EC 3.6.3.23, 3.A.1.5.-
   H2O [cytosol] + ATP [cytosol] + Gly-Gln [extracellular] → ADP [cytosol] + Phosphate [cytosol] + H+ [cytosol] + Gly-Gln [cytosol]
   Genes: 1590_._194_._peg_._1374 or 1590_._194_._peg_._1376 or 1590_._194_._peg_._1375 or (1590_._194_._peg_._1378 or 1590_._194_._peg_._140 or 1590_._194_._peg_._203 or 1590_._194_._peg_._296 or 1590_._194_._peg_._297 or 1590_._194_._peg_._630)

48. allantoin transport in via proton symport
   H+ [extracellular] + Allantoin [extracellular] ⇌ H+ [cytosol] + Allantoin [cytosol]
   Genes: 1590_._194_._peg_._3498

49. riboflavin transport in via proton symport
   H+ [extracellular] + Riboflavin [extracellular] ⇌ H+ [cytosol] + Riboflavin [cytosol]
   Genes: 1590_._194_._peg_._2924

50. D-alanine transport via proton symport, EC 2.A.3.1.-
   H+ [extracellular] + D-Alanine [extracellular] ⇌ H+ [cytosol] + D-Alanine [cytosol]
   Genes: (1590_._194_._peg_._2987 or 1590_._194_._peg_._3145 or 1590_._194_._peg_._3527) or (1590_._194_._peg_._2987 or 1590_._194_._peg_._3145 or 1590_._194_._peg_._3527)

51. cytosine transport in via proton symport
   H+ [extracellular] + Cytosine [extracellular] ⇌ H+ [cytosol] + Cytosine [cytosol]
   Genes: 1590_._194_._peg_._3498

52. Na+/malate symporter
   L-Malate [extracellular] + Na+ [extracellular] ⇌ L-Malate [cytosol] + Na+ [cytosol]
   Genes: 1590_._194_._peg_._1540 or 1590_._194_._peg_._170

53. a-ketoglutarate/malate translocator, extracellular
   2-Oxoglutarate [cytosol] + L-Malate [extracellular] ⇌ 2-Oxoglutarate [extracellular] + L-Malate [cytosol]
   Genes: 1590_._194_._peg_._1553

54. Transport of a-ketoglutarate, extracellular, EC 2.A.1.6.-
   2-Oxoglutarate [extracellular] + H+ [extracellular] ⇌ 2-Oxoglutarate [cytosol] + H+ [cytosol]
   Genes: 1590_._194_._peg_._1540 or 1590_._194_._peg_._170

55. Maltose permease MAL31, EC 2.A.56.-.-
   H+ [extracellular] + L-Malate [extracellular] ⇌ H+ [cytosol] + L-Malate [cytosol]
   Genes: 1590_._194_._peg_._1540 or 1590_._194_._peg_._170

56. Thiamine transporter
   H+ [extracellular] + Thiamin [extracellular] ⇌ H+ [cytosol] + Thiamin [cytosol]
   Genes: 1590_._194_._peg_._3498

57. L-lactate reversible transport via proton symport
   H+ [extracellular] + L-Lactate [extracellular] ⇌ H+ [cytosol] + L-Lactate [cytosol]
   Genes: 1590_._194_._peg_._2984

58. L-lysine reversible transport via proton symport
   L-Lysine [extracellular] + H+ [extracellular] ⇌ L-Lysine [cytosol] + H+ [cytosol]
   Genes: 1590_._194_._peg_._1617

59. Glycine betaine transport via ABC system, EC 3.A.1.12.-
   H2O [cytosol] + ATP [cytosol] + BET [extracellular] → ADP [cytosol] + Phosphate [cytosol] + H+ [cytosol] + BET [cytosol]
   Genes: (1590_._194_._peg_._454 and 1590_._194_._peg_._454 and 1590_._194_._peg_._455) or 1590_._194_._peg_._455

60. Gly-Try ABC transporters, EC 3.A.1.5.-
   H2O [cytosol] + ATP [cytosol] + Gly-Tyr [extracellular] → ADP [cytosol] + Phosphate [cytosol] + H+ [cytosol] + Gly-Tyr [cytosol]
   Genes: 1590_._194_._peg_._1374 or 1590_._194_._peg_._1376 or 1590_._194_._peg_._1375 or (1590_._194_._peg_._1378 or 1590_._194_._peg_._140 or 1590_._194_._peg_._203 or 1590_._194_._peg_._296 or 1590_._194_._peg_._297 or 1590_._194_._peg_._630)

61. ATP phosphohydrolase (ferric-ion-transporting), EC 3.6.3.30, 7.2.2.e
   H2O [cytosol] + ATP [cytosol] + fe3 [extracellular] → ADP [cytosol] + Phosphate [cytosol] + H+ [cytosol] + fe3 [cytosol]

62. Proton sodium antiport
   H+ [cytosol] + Na+ [extracellular] ⇌ H+ [extracellular] + Na+ [cytosol]
   Genes: (1590_._194_._peg_._2197 or 1590_._194_._peg_._481) or (1590_._194_._peg_._1715 or 1590_._194_._peg_._2720 or 1590_._194_._peg_._2769 or 1590_._194_._peg_._602) or (1590_._194_._peg_._1715 or 1590_._194_._peg_._2720 or 1590_._194_._peg_._2769 or 1590_._194_._peg_._602)

63. manganese transport in via proton symport, EC 2.A.55.-.-
   Mn2+ [extracellular] + H+ [extracellular] → Mn2+ [cytosol] + H+ [cytosol]
   Genes: 1590_._194_._peg_._1079 or 1590_._194_._peg_._2065 or 1590_._194_._peg_._367

64. cobalt transport in/out via permease (no H+)
   Co2+ [cytosol] ⇌ Co2+ [extracellular]
   Genes: 1590_._194_._peg_._3690

65. arsenobetaine transport in via ABC system
   H2O [cytosol] + ATP [cytosol] + ARSENOBETAINE [extracellular] → ADP [cytosol] + Phosphate [cytosol] + H+ [cytosol] + ARSENOBETAINE [cytosol]
   Genes: 1590_._194_._peg_._454 and 1590_._194_._peg_._454 and 1590_._194_._peg_._455

66. L-methionine S-oxide transport via ABC system
   H2O [cytosol] + ATP [cytosol] + L-Methionine S-oxide [extracellular] → ADP [cytosol] + Phosphate [cytosol] + H+ [cytosol] + L-Methionine S-oxide [cytosol]
   Genes: (1590_._194_._peg_._3044 or 1590_._194_._peg_._3245) and (1590_._194_._peg_._3045 or 1590_._194_._peg_._3246)

67. Mercury (Hg+2) ABC transporter
   H2O [cytosol] + ATP [cytosol] + Hg2+ [cytosol] → ADP [cytosol] + Phosphate [cytosol] + H+ [cytosol] + Hg2+ [extracellular]
   Genes: 1590_._194_._peg_._2012 or 1590_._194_._peg_._3507 or 1590_._194_._peg_._3535

68. oligopeptide-transporting ATPase, EC 3.6.3.23, 3.A.1.5.-
   H2O [cytosol] + ATP [cytosol] + Ala-Leu [extracellular] → ADP [cytosol] + Phosphate [cytosol] + H+ [cytosol] + Ala-Leu [cytosol]
   Genes: 1590_._194_._peg_._1374 or 1590_._194_._peg_._1376 or 1590_._194_._peg_._1375 or (1590_._194_._peg_._1378 or 1590_._194_._peg_._140 or 1590_._194_._peg_._203 or 1590_._194_._peg_._296 or 1590_._194_._peg_._297 or 1590_._194_._peg_._630)

69. oligopeptide-transporting ATPase, EC 3.6.3.23
   H2O [cytosol] + ATP [cytosol] + gly-asp-L [extracellular] → ADP [cytosol] + Phosphate [cytosol] + H+ [cytosol] + gly-asp-L [cytosol]
   Genes: 1590_._194_._peg_._1374 or 1590_._194_._peg_._1376 or 1590_._194_._peg_._1375 or (1590_._194_._peg_._1378 or 1590_._194_._peg_._140 or 1590_._194_._peg_._203 or 1590_._194_._peg_._296 or 1590_._194_._peg_._297 or 1590_._194_._peg_._630)

70. cytochrome oxidase bd (menaquinol-8: 2 protons)
   0.5 O2 [cytosol] + 2 H+ [cytosol] + Menaquinol 8 [cytosol] → H2O [cytosol] + 2 H+ [extracellular] + Menaquinone 8 [cytosol]
   Genes: 1590_._194_._peg_._1515 or 1590_._194_._peg_._1514

71. monosaccharide-transporting ATPase, EC 3.6.3.17
   H2O [cytosol] + ATP [cytosol] + D-Ribose [extracellular] → ADP [cytosol] + Phosphate [cytosol] + H+ [cytosol] + D-Ribose [cytosol]
   Genes: 1590_._194_._peg_._99

72. Hypoxanthine ion-coupled transport
   H+ [extracellular] + HYXN [extracellular] ⇌ H+ [cytosol] + HYXN [cytosol]
   Genes: 1590_._194_._peg_._1762 or 1590_._194_._peg_._2692

73. Crotono-betaine ABC transport
   H2O [cytosol] + ATP [cytosol] + crotonobetaine [extracellular] → ADP [cytosol] + Phosphate [cytosol] + H+ [cytosol] + crotonobetaine [cytosol]
   Genes: 1590_._194_._peg_._454 and 1590_._194_._peg_._454 and 1590_._194_._peg_._455

74. Dipeptide transport via ABC system (gly-pro-L), EC 3.A.1.5.-
   H2O [cytosol] + ATP [cytosol] + gly-pro-L [extracellular] → ADP [cytosol] + Phosphate [cytosol] + H+ [cytosol] + gly-pro-L [cytosol]
   Genes: 1590_._194_._peg_._1374 or 1590_._194_._peg_._1376 or 1590_._194_._peg_._1375 or (1590_._194_._peg_._1378 or 1590_._194_._peg_._140 or 1590_._194_._peg_._203 or 1590_._194_._peg_._296 or 1590_._194_._peg_._297 or 1590_._194_._peg_._630)

75. Gly-Leu ABC transporters, EC 3.A.1.5.-
   H2O [cytosol] + ATP [cytosol] + Gly-Leu [extracellular] → ADP [cytosol] + Phosphate [cytosol] + H+ [cytosol] + Gly-Leu [cytosol]
   Genes: 1590_._194_._peg_._1374 or 1590_._194_._peg_._1376 or 1590_._194_._peg_._1375 or (1590_._194_._peg_._1378 or 1590_._194_._peg_._140 or 1590_._194_._peg_._203 or 1590_._194_._peg_._296 or 1590_._194_._peg_._297 or 1590_._194_._peg_._630)

76. Biotin ABC transporter
   H2O [cytosol] + ATP [cytosol] + BIOT [extracellular] → ADP [cytosol] + Phosphate [cytosol] + H+ [cytosol] + BIOT [cytosol]
   Genes: 1590_._194_._peg_._428

77. ABC-type manganese permease complex, EC 3.6.3.35, 3.A.1.15.-, 7.2.2.c
   H2O [cytosol] + ATP [cytosol] + Mn2+ [extracellular] → ADP [cytosol] + Phosphate [cytosol] + Mn2+ [cytosol] + H+ [cytosol]
   Genes: 1590_._194_._peg_._1544 and 1590_._194_._peg_._1545 and 1590_._194_._peg_._1546

78. O2 transport via diffusion
   O2 [extracellular] ⇌ O2 [cytosol]

79. Dipeptide transport via ABC system (gly-glu)
   H2O [cytosol] + ATP [cytosol] + gly-glu-L [extracellular] → ADP [cytosol] + Phosphate [cytosol] + H+ [cytosol] + gly-glu-L [cytosol]
   Genes: 1590_._194_._peg_._1374 or 1590_._194_._peg_._1376 or 1590_._194_._peg_._1375 or (1590_._194_._peg_._1378 or 1590_._194_._peg_._140 or 1590_._194_._peg_._203 or 1590_._194_._peg_._296 or 1590_._194_._peg_._297 or 1590_._194_._peg_._630)

80. oligopeptide-transporting ATPase, EC 3.6.3.23, 3.A.1.5.-
   H2O [cytosol] + ATP [cytosol] + Ala-Gln [extracellular] → ADP [cytosol] + Phosphate [cytosol] + H+ [cytosol] + Ala-Gln [cytosol]
   Genes: 1590_._194_._peg_._1374 or 1590_._194_._peg_._1376 or 1590_._194_._peg_._1375 or (1590_._194_._peg_._1378 or 1590_._194_._peg_._140 or 1590_._194_._peg_._203 or 1590_._194_._peg_._296 or 1590_._194_._peg_._297 or 1590_._194_._peg_._630)

81. Uracil permease, EC 2.A.40.-.-
   H+ [extracellular] + Uracil [extracellular] ⇌ H+ [cytosol] + Uracil [cytosol]
   Genes: 1590_._194_._peg_._3498 or 1590_._194_._peg_._3263

82. Dipeptide transport via ABC system (met-ala), EC 3.A.1.5.-
   H2O [cytosol] + ATP [cytosol] + met-L-ala-L [extracellular] → ADP [cytosol] + Phosphate [cytosol] + H+ [cytosol] + met-L-ala-L [cytosol]
   Genes: 1590_._194_._peg_._1374 or 1590_._194_._peg_._1376 or 1590_._194_._peg_._1375 or (1590_._194_._peg_._1378 or 1590_._194_._peg_._140 or 1590_._194_._peg_._203 or 1590_._194_._peg_._296 or 1590_._194_._peg_._297 or 1590_._194_._peg_._630)

83. Dipeptide transport via ABC system (gly-asn), EC 3.A.1.5.-
   H2O [cytosol] + ATP [cytosol] + gly-asn-L [extracellular] → ADP [cytosol] + Phosphate [cytosol] + H+ [cytosol] + gly-asn-L [cytosol]
   Genes: 1590_._194_._peg_._1374 or 1590_._194_._peg_._1376 or 1590_._194_._peg_._1375 or (1590_._194_._peg_._1378 or 1590_._194_._peg_._140 or 1590_._194_._peg_._203 or 1590_._194_._peg_._296 or 1590_._194_._peg_._297 or 1590_._194_._peg_._630)

84. Potassium uptake, EC 1.A.1.-.-
   K+ [extracellular] ⇌ K+ [cytosol]
   Genes: 1590_._194_._peg_._3164

85. oligopeptide-transporting ATPase, EC 3.6.3.23, 3.A.1.5.-
   H2O [cytosol] + ATP [cytosol] + Ala-His [extracellular] → ADP [cytosol] + Phosphate [cytosol] + H+ [cytosol] + Ala-His [cytosol]
   Genes: 1590_._194_._peg_._1374 or 1590_._194_._peg_._1376 or 1590_._194_._peg_._1375 or (1590_._194_._peg_._1378 or 1590_._194_._peg_._140 or 1590_._194_._peg_._203 or 1590_._194_._peg_._296 or 1590_._194_._peg_._297 or 1590_._194_._peg_._630)

86. thiamine transport via ABC system, EC 7.6.2.p
   H2O [cytosol] + ATP [cytosol] + Thiamin [extracellular] → ADP [cytosol] + Phosphate [cytosol] + H+ [cytosol] + Thiamin [cytosol]
   Genes: 1590_._194_._peg_._313 and 1590_._194_._peg_._314

87. Myo-inositol transporter 1
   H+ [extracellular] + L-Inositol [extracellular] ⇌ H+ [cytosol] + L-Inositol [cytosol]
   Genes: 1590_._194_._peg_._59

88. CO2 transporter via diffusion
   CO2 [extracellular] ⇌ CO2 [cytosol]

89. spermidine transport via ABC system, EC 3.6.3.31
   H2O [cytosol] + ATP [cytosol] + Spermidine [extracellular] → ADP [cytosol] + Phosphate [cytosol] + H+ [cytosol] + Spermidine [cytosol]

90. ATP-dependent permease AUS1
   Lanosterol [extracellular] → Lanosterol [cytosol]

91. Pantothenate sodium symporter
   PAN [extracellular] + Na+ [extracellular] → PAN [cytosol] + Na+ [cytosol]

92. sulfate transport in via proton symport, EC 2.A.53.-.-
   Sulfate [extracellular] + H+ [extracellular] → Sulfate [cytosol] + H+ [cytosol]

93. Octadecanoate transport via proton symport
   H+ [extracellular] + ocdca [extracellular] → H+ [cytosol] + ocdca [cytosol]

94. chlorideion transport out via diffusion
   Cl- [extracellular] → Cl- [cytosol]

95. folate transport via proton simport
   H+ [extracellular] + Folate [extracellular] → H+ [cytosol] + Folate [cytosol]

96. L-valine transport in via proton symport
   H+ [extracellular] + L-Valine [extracellular] → H+ [cytosol] + L-Valine [cytosol]

97. Heme transport via ABC system
   H2O [cytosol] + ATP [cytosol] + Heme [extracellular] → ADP [cytosol] + Phosphate [cytosol] + Heme [cytosol] + H+ [cytosol]

98. calcium transport in/out via proton antiporter, EC 2.A.19.-.-
   Ca2+ [extracellular] + H+ [cytosol] → Ca2+ [cytosol] + H+ [extracellular]

99. NMN permease
   Nicotinamide ribonucleotide [extracellular] → Nicotinamide ribonucleotide [cytosol]

100. Branched chain amino acid:H+ symporter (Isoleucine)
   H+ [extracellular] + L-Isoleucine [extracellular] → H+ [cytosol] + L-Isoleucine [cytosol]

101. Menaquinone transport
   Menaquinone 7 [extracellular] → Menaquinone 7 [cytosol]

102. Copper transport via ABC system
   H2O [cytosol] + ATP [cytosol] + Cu2+ [extracellular] → ADP [cytosol] + Phosphate [cytosol] + Cu2+ [cytosol] + H+ [cytosol]
   Genes: 1590_._194_._peg_._2012 or 1590_._194_._peg_._3507 or 1590_._194_._peg_._3535

103. Copper-transporting ATPase, EC 3.6.3.-, 3.6.3.4, 3.A.3.-.-
   H2O [cytosol] + ATP [cytosol] + Cu2+ [cytosol] → ADP [cytosol] + Phosphate [cytosol] + Cu2+ [extracellular] + H+ [cytosol]
   Genes: 1590_._194_._peg_._2012 or 1590_._194_._peg_._3507 or 1590_._194_._peg_._3535

104. Mg2+-importing ATPase, EC 3.6.3.2, 7.2.2.m
   H2O [cytosol] + ATP [cytosol] + Mg [extracellular] → ADP [cytosol] + Phosphate [cytosol] + H+ [cytosol] + Mg [cytosol]

105. magnesium transport in/out via permease (no H+), EC 1.A.35.-.-
   Mg [cytosol] ⇌ Mg [extracellular]
   Genes: 1590_._194_._peg_._3690

Genes: 1590_._194_._peg_._1515, 1590_._194_._peg_._3044, 1590_._194_._peg_._3245, 1590_._194_._peg_._3045, 1590_._194_._peg_._3246, 1590_._194_._peg_._2012, 1590_._194_._peg_._3507, 1590_._194_._peg_._3535, 1590_._194_._peg_._2987, 1590_._194_._peg_._3145, 1590_._194_._peg_._3527, 1590_._194_._peg_._1374, 1590_._194_._peg_._1376, 1590_._194_._peg_._1375, 1590_._194_._peg_._1378, 1590_._194_._peg_._140, 1590_._194_._peg_._203, 1590_._194_._peg_._296, 1590_._194_._peg_._297, 1590_._194_._peg_._630, 1590_._194_._peg_._1712, 1590_._194_._peg_._1731, 1590_._194_._peg_._2495, 1590_._194_._peg_._3392, 1590_._194_._peg_._3396, 1590_._194_._peg_._1852, 1590_._194_._peg_._3600, 1590_._194_._peg_._1104, 1590_._194_._peg_._1103, 1590_._194_._peg_._2204, 1590_._194_._peg_._331, 1590_._194_._peg_._333, 1590_._194_._peg_._1389, 1590_._194_._peg_._1390, 1590_._194_._peg_._1649, 1590_._194_._peg_._439, 1590_._194_._peg_._2428, 1590_._194_._peg_._660, 1590_._194_._peg_._661, 1590_._194_._peg_._664, 1590_._194_._peg_._674, 1590_._194_._peg_._662, 1590_._194_._peg_._663, 1590_._194_._peg_._1514, 1590_._194_._peg_._2323, 1590_._194_._peg_._538, 1590_._194_._peg_._1037, 1590_._194_._peg_._1038, 1590_._194_._peg_._284, 1590_._194_._peg_._11, 1590_._194_._peg_._49, 1590_._194_._peg_._12, 1590_._194_._peg_._554, 1590_._194_._peg_._1642, 1590_._194_._peg_._423, 1590_._194_._peg_._1968, 1590_._194_._peg_._2085, 1590_._194_._peg_._2812, 1590_._194_._peg_._454, 1590_._194_._peg_._455, 1590_._194_._peg_._2694, 1590_._194_._peg_._3498, 1590_._194_._peg_._2924, 1590_._194_._peg_._68, 1590_._194_._peg_._95, 1590_._194_._peg_._93, 1590_._194_._peg_._1553, 1590_._194_._peg_._1540, 1590_._194_._peg_._170, 1590_._194_._peg_._835, 1590_._194_._peg_._833, 1590_._194_._peg_._838, 1590_._194_._peg_._839, 1590_._194_._peg_._834, 1590_._194_._peg_._2984, 1590_._194_._peg_._1617, 1590_._194_._peg_._2197, 1590_._194_._peg_._481, 1590_._194_._peg_._1715, 1590_._194_._peg_._2720, 1590_._194_._peg_._2769, 1590_._194_._peg_._602, 1590_._194_._peg_._1079, 1590_._194_._peg_._2065, 1590_._194_._peg_._367, 1590_._194_._peg_._3690, 1590_._194_._peg_._1050, 1590_._194_._peg_._360, 1590_._194_._peg_._361, 1590_._194_._peg_._99, 1590_._194_._peg_._1762, 1590_._194_._peg_._2692, 1590_._194_._peg_._428, 1590_._194_._peg_._1544, 1590_._194_._peg_._1545, 1590_._194_._peg_._1546, 1590_._194_._peg_._3263, 1590_._194_._peg_._3164, 1590_._194_._peg_._313, 1590_._194_._peg_._314, 1590_._194_._peg_._1491, 1590_._194_._peg_._1943, 1590_._194_._peg_._2049, 1590_._194_._peg_._2494, 1590_._194_._peg_._3401, 1590_._194_._peg_._344, 1590_._194_._peg_._378, 1590_._194_._peg_._513, 1590_._194_._peg_._516, 1590_._194_._peg_._2496, 1590_._194_._peg_._2630, 1590_._194_._peg_._2050, 1590_._194_._peg_._2629, 1590_._194_._peg_._59